A KEGG organism pathway
Organism: Rhizobium sp. Pop5 (Prokaryotes > Bacteria > Alphaproteobacteria > Rhizobium)
Derived from the reference map by orthology, which does not show that the pathway is active here.
Only part of this genome's gene assignments is listed here.

Reactions:
- Daidzin => Daidzein. Daidzin + H2O <=> Daidzein + beta-D-Glucose (R13051, EC 3.2.1.21). Catalysed by beta-glucosidase: NE852_30030.
- Genistin => Genistein. Genistin + H2O <=> Genistein + beta-D-Glucose (R13052, EC 3.2.1.21). Catalysed by beta-glucosidase: NE852_30030.
- Isoquercitrin => Quercetin. Isoquercitrin + H2O <=> Quercetin + beta-D-Glucose (R13065, EC 3.2.1.21). Catalysed by beta-glucosidase: NE852_30030.
- Naringenin 7-O-beta-D-glucoside => Naringenin. Naringenin 7-O-beta-D-glucoside + H2O <=> Naringenin + beta-D-Glucose (R13081, EC 3.2.1.21). Catalysed by beta-glucosidase: NE852_30030.

The pathway described above: Degradation of flavonoids - Rhizobium sp. Pop5
KEGG pathway rhip00946
Class: Metabolism > Biosynthesis of other secondary metabolites
